One subsystem of blankName (saracardoso/Metabolic_Models), a genome-scale metabolic model of Homo sapiens: 19 reactions and 33 genes.

1. MAR07197
   [protein] + serine -> [protein]-L-serine + H2O  (cytosol) Closed in the default model.

2. MAR07436, EC 2.4.1.41
   [protein]-L-serine + UDP-N-acetyl-D-galactosamine -> H+ + Tn-antigen + UDP  (Golgi apparatus)
   Genes: GALNT16 or GALNTL5 or GALNT7 or GALNT18 or GALNT3 or GALNT12 or GALNT8 or GALNT15 or GALNT5 or GALNT6 or GALNT1 or GALNT2 or GALNT13 or GALNT14 or GALNT10 or GALNTL6 or GALNT11 or GALNT9 or GALNT17 or GALNT4 or POC1B-GALNT4
   KEGG R05907; MetaNetX MNXR100001, MNXR109937

3. MAR07174, EC 2.4.1.147
   Tn-antigen + UDP-N-acetylglucosamine -> core 3 + H+ + UDP  (Golgi apparatus)
   Genes: B3GNT6
   KEGG R05909; MetaNetX MNXR96855 Closed in the default model.

4. MAR07175, EC 2.4.1.148
   core 3 + UDP-N-acetylglucosamine -> core 4 + H+ + UDP  (Golgi apparatus)
   Genes: GCNT3 or B3GNT6
   KEGG R05915; MetaNetX MNXR96856 Closed in the default model.

5. MAR07180, EC 2.4.1.102
   Tn-antigen + UDP-N-acetylglucosamine -> G00031 + H+ + UDP  (Golgi apparatus)
   Genes: GCNT3 or GCNT4 or GCNT1
   KEGG R05910; MetaNetX MNXR109938

6. MAR07181, EC 2.4.1.-
   G00031 + UDP-galactose -> G00032 + H+ + UDP  (Golgi apparatus)
   Genes: B4GALT5
   KEGG R07628; MetaNetX MNXR111230

7. MAR07183, EC 2.4.99.3
   CMP-N-acetylneuraminate + Tn-antigen -> CMP + H+ + sialyl-Tn antigen  (Golgi apparatus)
   Genes: ST6GALNAC1
   KEGG R05911; MetaNetX MNXR102026

8. MAR07438, EC 2.4.1.122
   Tn-antigen + UDP-galactose -> H+ + T-antigen + UDP  (Golgi apparatus)
   Genes: C1GALT1 or C1GALT1C1
   KEGG R05908; MetaNetX MNXR101800

9. MAR07171, EC 2.4.99.4
   CMP-N-acetylneuraminate + T-antigen -> CMP + H+ + sialyl-T antigen  (Golgi apparatus)
   Genes: ST3GAL1 or ST3GAL4 or ST3GAL2
   KEGG R05913; MetaNetX MNXR104147, MNXR108986

10. MAR07172, EC 2.4.99.3
   CMP-N-acetylneuraminate + sialyl-T antigen -> CMP + disialyl-T antigen + H+  (Golgi apparatus)
   Genes: ST6GALNAC1
   KEGG R05914; MetaNetX MNXR102025, MNXR109939

11. MAR07440, EC 2.4.1.102
   T-antigen + UDP-N-acetylglucosamine -> core 2 + H+ + UDP  (Golgi apparatus)
   Genes: GCNT3 or GCNT4 or GCNT1
   MetaNetX MNXR96854 Closed in the default model.

12. MAR08255, EC 2.4.1.-
   core 2 + UDP-N-acetylglucosamine -> glcnac-alpha-1,4-core 2 + H+ + UDP  (Golgi apparatus)
   Genes: A4GNT
   MetaNetX MNXR95131 Closed in the default model.

13. MAR08254, EC 2.4.1.-
   T-antigen + UDP-N-acetylglucosamine -> glcnac-alpha-1,4-core 1 + H+ + UDP  (Golgi apparatus)
   Genes: A4GNT
   MetaNetX MNXR95130 Closed in the default model.

14. MAR08256
   Tn-antigen + UDP-N-acetyl-D-galactosamine -> core 5 + H+ + UDP  (Golgi apparatus)
   MetaNetX MNXR96858 Closed in the default model.

15. MAR08257
   Tn-antigen + UDP-N-acetylglucosamine -> core 6 + H+ + UDP  (Golgi apparatus)
   Genes: GCNT1
   MetaNetX MNXR96859 Closed in the default model.

16. MAR08258
   core 6 + UDP-galactose -> F1alpha + H+ + UDP  (Golgi apparatus)
   MetaNetX MNXR101801 Closed in the default model.

17. MAR08260
   Tn-antigen + UDP-N-acetyl-D-galactosamine -> core 7 + H+ + UDP  (Golgi apparatus)
   MetaNetX MNXR96860 Closed in the default model.

18. MAR08261
   Tn-antigen + UDP-galactose -> core 8 + H+ + UDP  (Golgi apparatus)
   MetaNetX MNXR96863 Closed in the default model.

19. Galnac Transferase, Golgi Apparatus, EC 2.4.1.41
   UDP-N-acetyl-D-galactosamine + Protein-Linked Serine Or Threonine Residue (O-Glycosylation Site) -> H+ + Tn-antigen + UDP  (Golgi apparatus)
   Genes: GALNT7 or GALNT3 or GALNT12 or GALNT8 or GALNT15 or GALNT5 or GALNT6 or GALNT1 or GALNT2 or GALNT13 or GALNT14 or GALNT10 or GALNT11 or GALNT9 or GALNT4
   Evidence: PMID 10767557, 12417297, 12507512, 12634319, 15147861, 9765313
   MetaNetX MNXR100001 Closed in the default model.

Genes: ST3GAL1, ST3GAL4, ST3GAL2, ST6GALNAC1, B3GNT6, GCNT3, GCNT4, GCNT1, B4GALT5, GALNT16, GALNTL5, GALNT7, GALNT18, GALNT3, GALNT12, GALNT8, GALNT15, GALNT5, GALNT6, GALNT1, GALNT2, GALNT13, GALNT14, GALNT10, GALNTL6, GALNT11, GALNT9, GALNT17, GALNT4, POC1B-GALNT4, C1GALT1, C1GALT1C1, A4GNT

Subsystem: O-glycan metabolism